iECBD_1354 (pascalaldo/bigg_models_data): Oxidative Phosphorylation
Organism: an organism or community that the file does not name
50 reactions and 95 genes.

1. ATP synthase (four protons for one ATP) (periplasm), EC 3.6.3.14
   ADP [cytosol] + 4 H+ [periplasm] + Phosphate [cytosol] ⇌ H2O [cytosol] + ATP [cytosol] + 3 H+ [cytosol]
   Genes: ((ECBD_4296 and ECBD_4295 and ECBD_4294) and (ECBD_4301 and ECBD_4300 and ECBD_4299 and ECBD_4298 and ECBD_4297) and ECBD_4293) or ((ECBD_4296 and ECBD_4295 and ECBD_4294) and (ECBD_4301 and ECBD_4300 and ECBD_4299 and ECBD_4298 and ECBD_4297))

2. gamma-butyrobetainyl-CoA: carnitine CoA transferase, EC 2.8.3.21
   gamma-butyrobetainyl-CoA + L-Carnitine ⇌ gamma-butyrobetaine + L-Carnitinyl-CoA  (cytosol)
   Genes: caiB

3. carnitine-CoA racemase, EC 5.1.1
   L-Carnitinyl-CoA ⇌ D-carnitinyl-CoA  (cytosol)
   Genes: ECBD_3579

4. crotonobetainyl-CoA: carnitine CoA transferase, EC 2.8.3.21
   crotonobetainyl-CoA + L-Carnitine ⇌ L-Carnitinyl-CoA + crotonobetaine  (cytosol)
   Genes: caiB

5. Carnityl-CoA dehydratse, EC 4.2.1.149
   L-Carnitinyl-CoA ⇌ crotonobetainyl-CoA + H2O  (cytosol)
   Genes: ECBD_3579

6. Crotonobetaine-CoA Ligase
   CoA + crotonobetaine + ATP → ADP + crotonobetainyl-CoA + Phosphate  (cytosol)
   Genes: ECBD_3578

7. Carnitine-CoA Ligase
   L-Carnitine + CoA + ATP → L-Carnitinyl-CoA + ADP + Phosphate  (cytosol)
   Genes: ECBD_3578

8. D-Carnitine-CoA Ligase
   D-Carnitine + CoA + ATP → D-carnitinyl-CoA + ADP + Phosphate  (cytosol)
   Genes: ECBD_3578

9. cytochrome oxidase bd (ubiquinol-8: 2 protons) (periplasm)
   Ubiquinol-8 [cytosol] + 0.5 O2 [cytosol] + 2 H+ [cytosol] → 2 H+ [periplasm] + Ubiquinone-8 [cytosol] + H2O [cytosol]
   Genes: (ECBD_2617 and ECBD_2616) or (ECBD_2928 and ECBD_2927)

10. cytochrome oxidase bo3 (ubiquinol-8: 4 protons) (periplasm)
   Ubiquinol-8 [cytosol] + 0.5 O2 [cytosol] + 4 H+ [cytosol] → 4 H+ [periplasm] + Ubiquinone-8 [cytosol] + H2O [cytosol]
   Genes: ECBD_3229 and ECBD_3228 and ECBD_3227 and ECBD_3226

11. formate dehydrogenase (quinone-8) (periplasm)
   Ubiquinone-8 [cytosol] + 2 H+ [cytosol] + Formate [periplasm] → H+ [periplasm] + Ubiquinol-8 [cytosol] + CO2 [periplasm]
   Genes: (ECBD_4133 and ECBD_4132 and ECBD_2165) or (ECBD_2165 and ECBD_2164 and ECBD_2163)

12. glycerol-3-phosphate dehydrogenase (ubiquinone-8)
   Glycerol 3-phosphate + Ubiquinone-8 → Ubiquinol-8 + Dihydroxyacetone phosphate  (cytosol)
   Genes: (ECBD_1419 and ECBD_1418 and ECBD_1417) or ECBD_0316

13. Glucose dehydrogenase (ubiquinone-8 as acceptor) (periplasm)
   H2O [periplasm] + D-Glucose [periplasm] + Ubiquinone-8 [cytosol] → H+ [periplasm] + D-Gluconate [periplasm] + Ubiquinol-8 [cytosol]
   Genes: ECBD_3495 or ECBD_2786

14. hydrogenase (ubiquinone-8: 2 protons) (periplasm)
   Ubiquinone-8 [cytosol] + H2 [cytosol] + 2 H+ [cytosol] → 2 H+ [periplasm] + Ubiquinol-8 [cytosol]
   Genes: (ECBD_2623 and ECBD_2622 and ECBD_2621) or (ECBD_0744 and ECBD_0743 and ECBD_0742 and ECBD_0741) or (ECBD_1006 and ECBD_1005 and ECBD_1004 and ECBD_1003 and ECBD_1002 and ECBD_1001)

15. L-Lactate dehydrogenase (ubiquinone)
   L-Lactate + Ubiquinone-8 → Ubiquinol-8 + Pyruvate  (cytosol)
   Genes: ECBD_0120 or (ECBD_3351 and ECBD_3350 and ECBD_3349)

16. pyruvate oxidase
   Ubiquinone-8 + H2O + Pyruvate → Ubiquinol-8 + CO2 + Acetate  (cytosol)
   Genes: ECBD_2723

17. D-lactate dehydrogenase
   D-Lactate + Ubiquinone-8 → Ubiquinol-8 + Pyruvate  (cytosol)
   Genes: ECBD_1525

18. NADH dehydrogenase (ubiquinone-8 & 3 protons) (periplasm), EC 1.6.5.3
   4 H+ [cytosol] + NADH [cytosol] + Ubiquinone-8 [cytosol] → NAD+ [cytosol] + 3 H+ [periplasm] + Ubiquinol-8 [cytosol]
   Genes: ECBD_1385 and ECBD_1384 and ECBD_1383 and ECBD_1382 and ECBD_1381 and ECBD_1380 and ECBD_1379 and ECBD_1378 and ECBD_1377 and ECBD_1376 and ECBD_1375 and ECBD_1374 and ECBD_1373

19. NADH dehydrogenase (ubiquinone-8 )
   Ubiquinone-8 + NADH + H+ → NAD+ + Ubiquinol-8  (cytosol)
   Genes: ECBD_2492

20. NADPH Quinone Reductase (Ubiquinone-8)
   NADPH + Ubiquinone-8 + H+ → NADP+ + Ubiquinol-8  (cytosol)
   Genes: ECBD_0711

21. NAD transhydrogenase, EC 1.6.1.1, 1.6.1.2, 1.6.1.3
   NADPH + NAD+ → NADP+ + NADH  (cytosol)
   Genes: ECBD_4062 or (ECBD_2044 and ECBD_2043)

22. Nitrate reductase (Ubiquinol-8) (periplasm)
   Ubiquinol-8 [cytosol] + 2 H+ [cytosol] + Nitrate [cytosol] → 2 H+ [periplasm] + Nitrite [cytosol] + Ubiquinone-8 [cytosol] + H2O [cytosol]
   Genes: (ECBD_2173 and ECBD_2172 and ECBD_2171 and ECBD_2170) or (ECBD_2394 and ECBD_2393 and ECBD_2392 and ECBD_2391)

23. nitrite Reductase (NADH), EC 1.7.1.15, 1.7.1.4
   Nitrite + 3 NADH + 5 H+ → 3 NAD+ + Ammonium + 2 H2O  (cytosol)
   Genes: ECBD_0383 and ECBD_0382

24. polyphosphate kinase
   ATP + Diphosphate ⇌ ADP + Inorganic triphosphate  (cytosol)
   Genes: ECBD_1187

25. polyphosphate kinase
   Phosphate + ATP ⇌ ADP + Diphosphate  (cytosol)
   Genes: ECBD_1187

26. quinol monooxygenase (Ubiquinol-8)
   Ubiquinol-8 + 2 O2 → 2 H+ + Ubiquinone-8 + 2 Superoxide anion  (cytosol)
   Genes: ECBD_0710

27. succinate dehydrogenase (irreversible)
   Ubiquinone-8 + Succinate → Ubiquinol-8 + Fumarate  (cytosol)
   Genes: ECBD_2939 and ECBD_2938 and ECBD_2937 and ECBD_2936

28. NAD(P) transhydrogenase (periplasm), EC 1.6.1.1
   NADP+ [cytosol] + 2 H+ [periplasm] + NADH [cytosol] → NADPH [cytosol] + NAD+ [cytosol] + 2 H+ [cytosol]
   Genes: ECBD_2044 and ECBD_2043

29. thioredoxin reductase (NADPH), EC 1.6.4.5, 1.8.1.9
   NADPH + Oxidized thioredoxin + H+ → Reduced thioredoxin + NADP+  (cytosol)
   Genes: (ECBD_4259 and ECBD_2707) or (ECBD_2707 and ECBD_1098)

30. cytochrome oxidase bd (menaquinol-8: 2 protons) (periplasm)
   0.5 O2 [cytosol] + Menaquinol 8 [cytosol] + 2 H+ [cytosol] → 2 H+ [periplasm] + Menaquinone 8 [cytosol] + H2O [cytosol]
   Genes: ECBD_2617 and ECBD_2616

31. Formate Dehydrogenase (menaquinone-8) (periplasm)
   Menaquinone 8 [cytosol] + 2 H+ [cytosol] + Formate [periplasm] → H+ [periplasm] + CO2 [periplasm] + Menaquinol 8 [cytosol]
   Genes: (ECBD_2165 and ECBD_2164 and ECBD_2163) or (ECBD_4133 and ECBD_4132 and ECBD_2165)

32. Dimethyl sulfoxide reductase (Menaquinol 8)
   Dimethyl sulfoxide + Menaquinol 8 → Menaquinone 8 + Dimethyl sulfide + H2O  (cytosol)
   Genes: ECBD_2059 and ECBD_2058 and ECBD_2057 and ECBD_2056

33. glycerol-3-phosphate dehydrogenase (menaquinone-8)
   Menaquinone 8 + Glycerol 3-phosphate → Dihydroxyacetone phosphate + Menaquinol 8  (cytosol)
   Genes: ECBD_1419 and ECBD_1418 and ECBD_1417

34. Dimethyl sulfoxide reductase (Menaquinol 8) (periplasm)
   Menaquinol 8 [cytosol] + Dimethyl sulfoxide [periplasm] → H2O [periplasm] + Dimethyl sulfide [periplasm] + Menaquinone 8 [cytosol]
   Genes: ECBD_1766 and ECBD_1765

35. Hydrogenase (menaquinone8: 2 protons) (periplasm)
   Menaquinone 8 [cytosol] + H2 [cytosol] + 2 H+ [cytosol] → 2 H+ [periplasm] + Menaquinol 8 [cytosol]
   Genes: (ECBD_2623 and ECBD_2622 and ECBD_2621) or (ECBD_0744 and ECBD_0743 and ECBD_0742 and ECBD_0741)

36. Nitrate reductase (Menaquinol-8) (periplasm)
   Menaquinol 8 [cytosol] + Nitrate [cytosol] + 2 H+ [cytosol] → 2 H+ [periplasm] + Menaquinone 8 [cytosol] + Nitrite [cytosol] + H2O [cytosol]
   Genes: (ECBD_2173 and ECBD_2172 and ECBD_2171 and ECBD_2170) or (ECBD_2394 and ECBD_2393 and ECBD_2392 and ECBD_2391)

37. L-Lactate dehydrogenase (menaquinone)
   Menaquinone 8 + L-Lactate → Menaquinol 8 + Pyruvate  (cytosol)
   Genes: ECBD_0120 or (ECBD_3351 and ECBD_3350 and ECBD_3349)

38. quinol monooxygenase (menaquinol 8)
   Menaquinol 8 + 2 O2 → 2 Superoxide anion + Menaquinone 8 + 2 H+  (cytosol)
   Genes: ECBD_0710

39. NADH dehydrogenase (menaquinone-8 & 0 protons)
   Menaquinone 8 + NADH + H+ → Menaquinol 8 + NAD+  (cytosol)
   Genes: ECBD_2492

40. Trimethylamine N-oxide reductase (menaquinol 8)
   Trimethylamine N-oxide + Menaquinol 8 + H+ → Menaquinone 8 + trimethylamine + H2O  (cytosol)
   Genes: ECBD_2059 and ECBD_2058 and ECBD_2057 and ECBD_2056

41. NADH dehydrogenase (menaquinone-8 & 3 protons) (periplasm), EC 1.6.5.3
   Menaquinone 8 [cytosol] + NADH [cytosol] + 4 H+ [cytosol] → 3 H+ [periplasm] + Menaquinol 8 [cytosol] + NAD+ [cytosol]
   Genes: ECBD_1385 and ECBD_1384 and ECBD_1383 and ECBD_1382 and ECBD_1381 and ECBD_1380 and ECBD_1379 and ECBD_1378 and ECBD_1377 and ECBD_1376 and ECBD_1375 and ECBD_1374 and ECBD_1373

42. Trimethylamine N-oxide reductase (menaquinol 8) (periplasm)
   H+ [periplasm] + Trimethylamine N-oxide [periplasm] + Menaquinol 8 [cytosol] → trimethylamine [periplasm] + Menaquinone 8 [cytosol] + H2O [periplasm]
   Genes: (ECBD_2598 and ECBD_2597) or (ECBD_1766 and ECBD_1765)

43. NADPH Quinone Reductase (Menaquinone-8)
   NADPH + Menaquinone 8 + H+ → NADP+ + Menaquinol 8  (cytosol)
   Genes: ECBD_0711

44. Dimethyl sulfoxide reductase (Demethylmenaquinol 8) (periplasm)
   2-Demethylmenaquinol 8 [cytosol] + Dimethyl sulfoxide [periplasm] → H2O [periplasm] + 2-Demethylmenaquinone 8 [cytosol] + Dimethyl sulfide [periplasm]
   Genes: ECBD_1766 and ECBD_1765

45. glycerol-3-phosphate dehydrogenase (demethylmenaquinone-8), EC 1.1.99.5
   Glycerol 3-phosphate + 2-Demethylmenaquinone 8 → Dihydroxyacetone phosphate + 2-Demethylmenaquinol 8  (cytosol)
   Genes: ECBD_1419 and ECBD_1418 and ECBD_1417

46. Trimethylamine N-oxide reductase (demethylmenaquinol 8) (periplasm)
   H+ [periplasm] + Trimethylamine N-oxide [periplasm] + 2-Demethylmenaquinol 8 [cytosol] → trimethylamine [periplasm] + H2O [periplasm] + 2-Demethylmenaquinone 8 [cytosol]
   Genes: (ECBD_2598 and ECBD_2597) or (ECBD_1766 and ECBD_1765)

47. Hydrogenase (Demethylmenaquinone-8: 2 protons) (periplasm), EC 1.18.99.1
   H2 [cytosol] + 2-Demethylmenaquinone 8 [cytosol] + 2 H+ [cytosol] → 2 H+ [periplasm] + 2-Demethylmenaquinol 8 [cytosol]
   Genes: (ECBD_2623 and ECBD_2622 and ECBD_2621) or (ECBD_0744 and ECBD_0743 and ECBD_0742 and ECBD_0741)

48. NADH dehydrogenase (demethylmenaquinone-8 & 3 protons) (periplasm), EC 1.6.5.3
   2-Demethylmenaquinone 8 [cytosol] + NADH [cytosol] + 4 H+ [cytosol] → NAD+ [cytosol] + 3 H+ [periplasm] + 2-Demethylmenaquinol 8 [cytosol]
   Genes: ECBD_1385 and ECBD_1384 and ECBD_1383 and ECBD_1382 and ECBD_1381 and ECBD_1380 and ECBD_1379 and ECBD_1378 and ECBD_1377 and ECBD_1376 and ECBD_1375 and ECBD_1374 and ECBD_1373

49. NADH dehydrogenase (demethylmenaquinone-8 & 0 protons)
   2-Demethylmenaquinone 8 + NADH + H+ → NAD+ + 2-Demethylmenaquinol 8  (cytosol)
   Genes: ECBD_2492

50. NADPH Quinone Reductase (2-Demethylmenaquinone-8)
   NADPH + 2-Demethylmenaquinone 8 + H+ → NADP+ + 2-Demethylmenaquinol 8  (cytosol)
   Genes: ECBD_0711

Genes: ECBD_4296, ECBD_4295, ECBD_4294, ECBD_4301, ECBD_4300, ECBD_4299, ECBD_4298, ECBD_4297, ECBD_4293, caiB, ECBD_3578, ECBD_3579, ECBD_2617, ECBD_2616, ECBD_2928, ECBD_2927, ECBD_3229, ECBD_3228, ECBD_3227, ECBD_3226, ECBD_2059, ECBD_2058, ECBD_2057, ECBD_2056, ECBD_1766, ECBD_1765, ECBD_4133, ECBD_4132, ECBD_2165, ECBD_2164, ECBD_2163, ECBD_1419, ECBD_1418, ECBD_1417, ECBD_0316, ECBD_3495, ECBD_2786, ECBD_2623, ECBD_2622, ECBD_2621, ECBD_0744, ECBD_0743, ECBD_0742, ECBD_0741, ECBD_1006, ECBD_1005, ECBD_1004, ECBD_1003, ECBD_1002, ECBD_1001, ECBD_0120, ECBD_3351, ECBD_3350, ECBD_3349, ECBD_1525, ECBD_2492, ECBD_1385, ECBD_1384, ECBD_1383, ECBD_1382, ECBD_1381, ECBD_1380, ECBD_1379, ECBD_1378, ECBD_1377, ECBD_1376, ECBD_1375, ECBD_1374, ECBD_1373, ECBD_0711, ECBD_4062, ECBD_2044, ECBD_2043, ECBD_2173, ECBD_2172, ECBD_2171, ECBD_2170, ECBD_2394, ECBD_2393, ECBD_2392, ECBD_2391, ECBD_0383, ECBD_0382, ECBD_2723, ECBD_1187, ECBD_0710, ECBD_2939, ECBD_2938, ECBD_2937, ECBD_2936, ECBD_2598, ECBD_2597, ECBD_4259, ECBD_2707, ECBD_1098